One subsystem of AGORA 1.03 Clostridium botulinum F str. 230613, a genome-scale metabolic model of Clostridium botulinum F str. 230613: 18 reactions and 16 genes.

1. L-aspartate oxidase, EC 1.4.3.16, 1.4.3.2
   L-aspartate(1-) + H2O + O2 => Hydrogen peroxide + Ammonium + Oxaloacetate  (cytosol)
   Genes: g.3249.peg.771

2. L-aspartate oxidase, EC 1.5.99
   L-aspartate(1-) + Fumarate => H+ + Iminoaspartate + Succinate  (cytosol)

3. quinolinate synthase, EC 2.5.1.72
   Dihydroxyacetone phosphate + Iminoaspartate => 2 H2O + phosphate + quinolinate(2-)  (cytosol)
   Genes: 758678.3.peg.1531

4. Nicotinate-Nucleotide Diphosphorylase (Carboxylating), EC 2.4.2.19
   2 H+ + 5-Phospho-alpha-D-ribose 1-diphosphate + quinolinate(2-) => CO2 + Nicotinate D-ribonucleotide + Diphosphate  (cytosol)
   Genes: 758678.3.peg.1529

5. Nicotinate-Nucleotide Adenylyltransferase, EC 2.7.7.1, 2.7.7.18
   ATP + H+ + Nicotinate D-ribonucleotide => Deamino-NAD+ + Diphosphate  (cytosol)
   Genes: 758678.3.peg.3157 or 758678.3.peg.3158

6. NAD synthase (nh3), EC 6.3.1.5, 6.3.5.1
   ATP + Deamino-NAD+ + Ammonium => AMP + H+ + NAD+ + Diphosphate  (cytosol)
   Genes: 758678.3.peg.573

7. NAD Synthase (Glutamine-Hydrolysing), EC 6.3.5.1
   ATP + Deamino-NAD+ + L-glutamine + H2O => AMP + L-glutamate(1-) + H+ + NAD+ + Diphosphate  (cytosol)
   Genes: g.3249.peg.3943

8. Nicotinate-nucleotide dimethylbenzimidazole phosphoribosyltransferase, EC 2.4.2.21
   5,6-Dimethylbenzimidazole + Nicotinate D-ribonucleotide => N1-(5-Phospho-alpha-D-ribosyl)-5,6-dimethylbenzimidazole + H+ + Nicotinate  (cytosol)
   Genes: unknown gene

9. NAPRTase, EC 2.4.2.11
   H+ + Nicotinate + 5-Phospho-alpha-D-ribose 1-diphosphate => Nicotinate D-ribonucleotide + Diphosphate  (cytosol)
   Genes: g.3249.peg.94

10. nucleotide phosphatase, EC 2.4.2.1
   H+ + Nicotinate + alpha-D-Ribose 1-phosphate <=> Nicotinate D-ribonucleoside + phosphate  (cytosol)
   Genes: g.3249.peg.481

11. L-aspartate oxidase, EC 1.4.3.16
   L-aspartate(1-) + O2 => Hydrogen peroxide + H+ + Iminoaspartate  (cytosol)
   Genes: g.3249.peg.771

12. L-aspartate oxidase
   L-aspartate(1-) + FMN => Reduced FMN + H+ + Iminoaspartate  (cytosol)
   Genes: 758678.3.peg.1530

13. NAD Kinase, EC 2.7.1.23
   ATP + NAD+ => ADP + H+ + NADP+  (cytosol)
   Genes: g.3249.peg.1089 or g.3249.peg.1161

14. NAD kinase (dTTP), EC 2.7.1.23
   dTTP + NAD+ => dTDP + H+ + NADP+  (cytosol)
   Genes: g.3249.peg.1089 or g.3249.peg.1161

15. nicotinamide-nucleotide adenylyltransferase, EC 2.7.7.1, 2.7.7.18
   ATP + H+ + NMN => NAD+ + Diphosphate  (cytosol)
   Genes: g.3249.peg.2589 or g.3249.peg.2461

16. NMN phosphatase
   ADP + H+ + NMN => ATP + N-Ribosylnicotinamide  (cytosol)
   Genes: g.3249.peg.1353

17. Purine-Nucleoside Phosphorylase, EC 2.4.2, 2.4.2.1
   phosphate + N-Ribosylnicotinamide <=> H+ + Nicotinamide + alpha-D-Ribose 1-phosphate  (cytosol)
   Genes: g.3249.peg.481

18. nicotinamidase, EC 3.5.1.19
   H2O + Nicotinamide => Nicotinate + Ammonium  (cytosol)
   Genes: g.3249.peg.331

Subsystem: NAD metabolism